# PRPP Biosynthesis (SMP0436917)

Organism: Salmonella enterica subsp. enterica serovar Agona str. SL483
Category: Metabolite Pathway / Metabolic
Propagated by homology from SMP0000926

## Description
The biosynthesis of phosphoribosyl pyrophosphate begins as a product of the pentose phosphate and D-ribose 5-phosphate interaction. When catalyzed with a phosphopentomutase, the product is a ribose 1-phosphate. Ribose 1-phosphate can interact spontaneously with ATP resulting in a release of hydrogen ion, ADP and a ribose 1,5-biphosphate. Ribose 1,5-biphosphate is then phosphorylated through a ribose 1,5-bisphosphokinase resulting in the release of ADP and phosphoribosyl pyrophosphate. Phosphoribosyl pyrophosphate will then participate in the purine nucleotides de novo biosynthesis pathway. Alternatively pentose phosphate and D-ribose 5-phosphate's interaction can be phosphorylated through an ATP driven ribose-phosphate diphosphokinase resulting in a release of a hydrogen ion, an AMP and a phosphoribosyl pyrophosphate which will again participate in the purine nucleotides de novo biosynthesis pathway.